Model Exported from COBRA Toolbox (hongzhonglu/yeast_GEM_multi_omics_analysis): genome-scale metabolic model of Saccharomyces cerevisiae S288C
File BY4741_Unstressed_1784042189_BY19.xml in the GitHub repository hongzhonglu/yeast_GEM_multi_omics_analysis.

The model has 2732 reactions, 2266 metabolites and 768 genes. Metabolites by compartment: cytoplasm 2266.

Subsystems (reactions, genes):
- Exchange reaction: 273, 0
- Glycerolipid metabolism: 238, 17
- Transport [c, e]: 193, 83
- SLIME reaction: 188, 0
- Glycerophospholipid metabolism: 150, 20
- Transport [c, m]: 105, 22
- Sphingoglycolipid metabolism: 93, 6
- Transport [erm, lp]: 78, 0
- Inositol phosphate metabolism: 75, 13
- Transport [c, erm]: 72, 3
- Purine metabolism: 70, 41
- Transport [ce, erm]: 52, 1
- Pyrimidine metabolism: 50, 26
- Transport [c, n]: 49, 0
- Transport [erm, gm]: 41, 3
- Transport [er, g]: 40, 0
- Transport [erm, vm]: 40, 0
- Transport [c, lp]: 34, 0
- Transport [c, v]: 32, 6
- Biosynthesis of unsaturated fatty acids: 31, 7
- Transport [erm, mm]: 30, 0
- tRNA metabolism: 29, 29
- Transport [c, ce]: 29, 3
- Fatty acid ester pathway: 29, 22
- Glycine, serine and threonine metabolism: 27, 23
- Transport [c, er]: 26, 2
- Transport [c, p]: 26, 0
- Cysteine and methionine metabolism: 25, 28
- Glycolysis / gluconeogenesis: 25, 42
- Steroid biosynthesis: 22, 17
- Arginine and proline metabolism: 22, 14
- Terpenoid backbone biosynthesis: 22, 11
- Valine, leucine and isoleucine metabolism: 20, 10
- Fatty acid biosynthesis: 19, 11
- Fatty acid degradation: 19, 2
- Phenylalanine, tyrosine and tryptophan biosynthesis: 18, 13
- Alanine, aspartate and glutamate metabolism: 16, 18
- Sulfur metabolism: 15, 13
- Transport [c, g]: 15, 3
- Complex alcohol metabolism: 14, 13
- Pyruvate metabolism: 14, 16
- Citrate cycle (TCA cycle): 14, 21
- Transport [c, vm]: 14, 1
- Transport [c, mm]: 14, 0
- Pentose phosphate pathway: 13, 19
- Sphingolipid metabolism: 12, 8
- Porphyrin and chlorophyll metabolism: 12, 20
- Thiamine metabolism: 12, 8
- Nicotinate and nicotinamide metabolism: 12, 10
- Histidine metabolism: 11, 8
- Tryptophan metabolism: 11, 11
- Folate biosynthesis: 11, 10
- Glutathione metabolism: 11, 19
- Riboflavin metabolism: 10, 12
- Starch and sucrose metabolism: 9, 21
- Pantothenate and coa biosynthesis: 9, 10
- Tyrosine metabolism: 9, 7
- N-glycan biosynthesis: 9, 20
- Oxidative phosphorylation: 9, 53
- Growth: 9, 0
- Dipeptidases: 9, 0
- Arginine biosynthesis: 8, 7
- Glyoxylate and dicarboxylate metabolism: 8, 4
- Transport [erm, n]: 8, 0
- Transport [vm, gm]: 8, 0
- Transport [vm, ce]: 8, 0
- Lysine metabolism: 7, 10
- One carbon pool by folate: 7, 4
- Amino sugar and nucleotide sugar metabolism: 7, 9
- Alternate carbon metabolism: 6, 2
- Arachidonic acid metabolism: 6, 1
- Transport [c, gm]: 6, 0
- Galactose metabolism: 5, 2
- Nitrogen metabolism: 5, 1
- Transport [m, mm]: 5, 3
- Transport [p, m]: 5, 0
- Propanoate metabolism: 4, 3
- Ubiquinone and other terpenoid-quinone biosynthesis: 4, 2
- Phosphatidylinositol signaling system: 4, 1
- Phenylalanine metabolism: 4, 7
- Beta-alanine metabolism: 4, 3
- Fructose and mannose metabolism: 4, 3
- Transport [erm, er]: 4, 0
- Vitamin b6 metabolism: 3, 2
- C5-branched dibasic acid metabolism: 3, 2
- Pentose and glucuronate interconversions: 3, 0
- Butanoate metabolism: 2, 3
- Superoxide metabolism: 2, 2
- Taurine and hypotaurine metabolism: 2, 0
- Biotin metabolism: 1, 0
- Glycosylphosphatidylinositol (gpi)-anchor biosynthesis: 1, 1
- Transport [m, v]: 1, 2
- Other: 1, 1

Biomass reaction biomass pseudoreaction: 55.3 ATP + 55.3 H2O + lipid + protein + carbohydrate + RNA + DNA + cofactor + ion => 55.3 ADP + biomass + 55.3 H+ + 55.3 phosphate